KB1 (AGStecher/OMM12-Resource): putrescine degradation III
Organism: Enterococcus faecalis
41 reactions and 3 genes.

1. 2,5-dioxopentanoate:NADP+ 5-oxidoreductase, EC 1.2.1.3, 1.1.1.70
   H2O + NADP + 2,5-Dioxopentanoate <=> 2 H+ + 2-Oxoglutarate + NADPH  (cytosol)
   Genes: QQR11082_1 or QQR12626_1
   KEGG R00264; MetaNetX MNXR106443

2. Acetaldehyde:NAD+ oxidoreductase, EC 1.2.1.5
   H2O + NAD + Acetaldehyde => 2 H+ + NADH + Acetate  (cytosol)
   Genes: QQR11082_1 or QQR12626_1
   KEGG R00710; MetaNetX MNXR95749

3. 3-aminopropanal:NAD+ oxidoreductase, EC 1.2.1.5
   2 H+ + NADH + beta-Alanine <=> H2O + NAD + 3-Aminopropanal  (cytosol)
   Genes: QQR11082_1 or QQR12626_1
   KEGG R00904; MetaNetX MNXR95748

4. D-Glyceraldehyde:NAD+ oxidoreductase, EC 1.2.1.3, 1.1.1.70
   H2O + NAD + D-Glyceraldehyde => 2 H+ + NADH + Glycerate  (cytosol)
   Genes: QQR11082_1 or QQR12626_1
   KEGG R01752; MetaNetX MNXR100310

5. 4-Aminobutyraldehyde:NAD+ oxidoreductase, EC 1.2.1.3, 1.1.1.70
   H2O + NADP + 4-Aminobutanal => 2 H+ + NADPH + GABA  (cytosol)
   Genes: QQR11082_1 or QQR12626_1
   KEGG R01986; MetaNetX MNXR94991

6. Tryptamine:oxygen oxidoreductase(deaminating)(flavin-containing), EC 1.4.3.4, 1.4.3.9
   H2O + O2 + Tryptamine => H2O2 + NH3 + Indoleacetaldehyde  (cytosol)
   Genes: QQR12968_1
   KEGG R02173; MetaNetX MNXR104952

7. Indole-3-acetaldehyde:NAD+ oxidoreductase, EC 1.2.1.3, 1.1.1.70
   H2O + NAD + Indoleacetaldehyde <=> 2 H+ + NADH + Indoleacetate  (cytosol)
   Genes: QQR11082_1 or QQR12626_1
   KEGG R02678; MetaNetX MNXR95744

8. Tyramine:oxygen oxidoreductase(deaminating)(flavin-containing), EC 1.4.3.4, 1.4.3.9
   H2O + O2 + Tyramine => H2O2 + NH3 + 4-Hydroxyphenylacetaldehyde  (cytosol)
   Genes: QQR12968_1
   KEGG R02382; MetaNetX MNXR104996

9. Aminoacetone:oxygen oxidoreductase(deaminating)(flavin-containing), EC 1.4.3.4, 1.4.3.9
   H2O + O2 + Aminoacetone => H2O2 + NH3 + 2-Oxopropanal  (cytosol)
   Genes: QQR12968_1
   KEGG R02529; MetaNetX MNXR95149

10. 4-[(1R)-2-Amino-1-hydroxyethyl]-1,2-benzenediol:oxygen oxidoreductase(deaminating)(flavin-containing), EC 1.4.3.4, 1.4.3.9
   H2O + O2 + Arterenol => H2O2 + NH3 + 3,4-Dihydroxymandelaldehyde  (cytosol)
   Genes: QQR12968_1
   KEGG R02532; MetaNetX MNXR94988

11. 3,4-Dihydroxymandelaldehyde:NAD+ oxidoreductase, EC 1.2.1.5
   H2O + NAD + 3,4-Dihydroxymandelaldehyde <=> 2 H+ + NADH + Dihydroxymandelic acid  (cytosol)
   Genes: QQR11082_1 or QQR12626_1
   KEGG R04882; MetaNetX MNXR109188

12. 4-aminobutanal:NAD+ 1-oxidoreductase, EC 1.2.1.19, 1.5.1.35
   H2O + NAD + 4-Aminobutanal => 2 H+ + NADH + GABA  (cytosol)
   Genes: QQR11082_1 or QQR12626_1
   KEGG R02549; MetaNetX MNXR95191

13. Phenethylamine:oxygen oxidoreductase (deaminating), EC 1.4.3.4, 1.4.3.9
   H2O + O2 + Phenethylamine => H2O2 + NH3 + alpha-Tolualdehyde  (cytosol)
   Genes: QQR12968_1
   KEGG R02613; MetaNetX MNXR102461

14. 5-Hydroxytryptamine:oxygen oxidoreductase(deaminating)(flavin-containing), EC 1.4.3.4, 1.4.3.9
   H2O + O2 + Serotonin => H2O2 + NH3 + 5-Hydroxyindoleacetaldehyde  (cytosol)
   Genes: QQR12968_1
   KEGG R02908; MetaNetX MNXR95082

15. 5-Hydroxyindoleacetaldehyde:NAD+ oxidoreductase, EC 1.2.1.3, 1.1.1.70
   H2O + NAD + 5-Hydroxyindoleacetaldehyde <=> 2 H+ + NADH + 5-Hydroxyindoleacetate  (cytosol)
   Genes: QQR11082_1 or QQR12626_1
   KEGG R04903; MetaNetX MNXR109205

16. 4-[(1R)-1-Hydroxy-2-(methylamino)ethyl]-1,2-benzenediol:oxygen oxidoreductase(deaminating)(flavin-containing), EC 1.4.3.4, 1.4.3.9
   H2O + O2 + L-Adrenaline => H2O2 + Methanamine + 3,4-Dihydroxymandelaldehyde  (cytosol)
   Genes: QQR12968_1
   KEGG R02919; MetaNetX MNXR107825

17. 2-Propyn-1-al:NAD+ oxidoreductase, EC 1.2.1.3, 1.1.1.70
   H2O + NAD + 2-Propyn-1-al <=> 2 H+ + NADH + Propynoate  (cytosol)
   Genes: QQR11082_1 or QQR12626_1
   KEGG R02940; MetaNetX MNXR107839

18. D-Glucuronolactone:NAD+ oxidoreductase, EC 1.2.1.3, 1.1.1.70
   2 H2O + NAD + Glucurone => 3 H+ + NADH + D-Glucarate  (cytosol)
   Genes: QQR11082_1 or QQR12626_1
   KEGG R02957; MetaNetX MNXR95753

19. 4-Trimethylammoniobutanal:NAD+ 1-oxidoreductase, EC 1.2.1.47
   H2O + NAD + 4-Trimethylammoniobutanal <=> 2 H+ + NADH + gamma-butyrobetaine  (cytosol)
   Genes: QQR11082_1 or QQR12626_1
   KEGG R03283; MetaNetX MNXR108074

20. (S)-Methylmalonate semialdehyde:NAD+ oxidoreductase, EC 1.2.1.3, 1.1.1.70
   H2O + NAD + 3-Oxo-2-methylpropanoate <=> 2 H+ + NADH + Methylmalonate  (cytosol)
   Genes: QQR11082_1 or QQR12626_1

21. N-Acetylputrescine:oxygen oxidoreductase(deaminating)(flavin-containing), EC 1.4.3.4, 1.4.3.9
   H2O + O2 + N-Acetylputrescine => H2O2 + NH3 + N4-Acetylaminobutanal  (cytosol)
   Genes: QQR12968_1
   KEGG R04025; MetaNetX MNXR95900

22. N4-Acetylaminobutanal:NAD+ oxidoreductase, EC 1.2.1.3, 1.1.1.70
   H2O + NAD + N4-Acetylaminobutanal <=> 2 H+ + NADH + 4-Acetamidobutanoate  (cytosol)
   Genes: QQR11082_1 or QQR12626_1
   KEGG R05050; MetaNetX MNXR101805

23. Imidazole acetaldehyde:NAD+ oxidoreductase, EC 1.2.1.3, 1.1.1.70
   H2O + NAD + Imidazole acetaldehyde <=> 2 H+ + NADH + 4-Imidazoleacetate  (cytosol)
   Genes: QQR11082_1 or QQR12626_1
   KEGG R04065; MetaNetX MNXR95745

24. 4-(2-Aminoethyl)-1,2-benzenediol:oxygen oxidoreductase(deaminating)(flavin-containing), EC 1.4.3.4, 1.4.3.9
   H2O + O2 + Dopamine => H2O2 + NH3 + Protocatechuatealdehyde  (cytosol)
   Genes: QQR12968_1
   KEGG R04300; MetaNetX MNXR94989

25. 3,4-Dihydroxyphenylacetaldehyde:NAD+ oxidoreductase, EC 1.2.1.29
   H2O + NAD + Protocatechuatealdehyde <=> 2 H+ + NADH + Homoprotocatechuate  (cytosol)
   Genes: QQR11082_1 or QQR12626_1
   KEGG R03300; MetaNetX MNXR94831

26. 3alpha,7alpha-Dihydroxy-5beta-cholestan-26-al:NAD+ oxidoreductase, EC 1.2.1.3, 1.1.1.70
   H2O + NAD + 3alpha,7alpha-Dihydroxy-5beta-cholestan-26-al <=> 2 H+ + NADH + 3alpha,7alpha-Dihydroxy-5beta-cholestanate  (cytosol)
   Genes: QQR11082_1 or QQR12626_1
   KEGG R04506; MetaNetX MNXR108934

27. N-Methylhistamine:oxygen oxidoreductase (deaminating) (copper-containing), EC 1.4.3.4, 1.4.3.9
   H2O + O2 + 3-Methylhistamine => H2O2 + NH3 + Methylimidazoleacetaldehyde  (cytosol)
   Genes: QQR12968_1
   KEGG R04674; MetaNetX MNXR109037

28. 3-Methoxytyramine:oxygen oxidoreductase (deaminating) (copper-containing), EC 1.4.3.4, 1.4.3.9
   H2O + O2 + 3-Methoxytyramine => H2O2 + NH3 + 3-Methoxy-4-hydroxyphenylacetaldehyde  (cytosol)
   Genes: QQR12968_1
   KEGG R04890; MetaNetX MNXR94931

29. L-Normetanephrine:oxygen oxidoreductase (deaminating) (copper-containing), EC 1.4.3.4, 1.4.3.9
   H2O + O2 + L-Normetanephrine => H2O2 + NH3 + 3-Methoxy-4-hydroxyphenylglycolaldehyde  (cytosol)
   Genes: QQR12968_1
   KEGG R04893; MetaNetX MNXR109198

30. 3-Methoxy-4-hydroxyphenylglycolaldehyde:NAD+ oxidoreductase, EC 1.2.1.5
   H2O + NAD + 3-Methoxy-4-hydroxyphenylglycolaldehyde <=> 2 H+ + NADH + Vanillylmandelic acid  (cytosol)
   Genes: QQR11082_1 or QQR12626_1
   KEGG R04891; MetaNetX MNXR109196

31. L-Metanephrine:oxygen oxidoreductase (deaminating) (flavin-containing), EC 1.4.3.4, 1.4.3.9
   H2O + O2 + L-Metanephrine => H2O2 + Methanamine + 3-Methoxy-4-hydroxyphenylglycolaldehyde  (cytosol)
   Genes: QQR12968_1
   KEGG R04894; MetaNetX MNXR109199

32. 3-Hydroxykynurenamine:oxygen oxidoreductase(deaminating)(flavin-containing), EC 1.4.3.4, 1.4.3.9
   O2 + 3-Hydroxykynurenamine => H2O2 + NH3 + Quinoline-4,8-diol  (cytosol)
   Genes: QQR12968_1
   KEGG R04907; MetaNetX MNXR94907

33. 5-Hydroxykynurenamine:oxygen oxidoreductase(deaminating)(flavin-containing), EC 1.4.3.4, 1.4.3.9
   O2 + 5-Hydroxykynurenamine => H2O2 + NH3 + Quinoline-4,6-diol  (cytosol)
   Genes: QQR12968_1

34. Chloroacetaldehyde:NAD+ oxidoreductase, EC 1.2.1.3, 1.1.1.70
   H2O + NAD + 2-Chloroethanal <=> 2 H+ + NADH + Chloroacetic acid  (cytosol)
   Genes: QQR11082_1 or QQR12626_1
   KEGG R05286; MetaNetX MNXR109457

35. Aldehyde:NAD+ oxidoreductase, EC 1.2.1.3, 1.1.1.70
   H2O + NAD + Perillaldehyde <=> 2 H+ + NADH + Perillic acid  (cytosol)
   Genes: QQR11082_1 or QQR12626_1
   KEGG R06366; MetaNetX MNXR110183

36. 1-octanal dehydrogenase (NAD+), EC 1.2.1.3, 1.1.1.70
   H2O + NAD + octanal <=> 2 H+ + NADH + octanoate  (cytosol)
   Genes: QQR11082_1 or QQR12626_1
   MetaNetX MNXR95760

37. fatty aldehyde dehydrogenase, EC 1.2.1.3, 1.1.1.70
   H2O + NAD + 1-Octanal <=> 2 H+ + NADH + octanoate  (cytosol)
   Genes: QQR11082_1 or QQR12626_1

38. didemethylcitalopram:oxygen oxidoreductase(deaminating)(flavin-containing), EC 1.4.3.4, 1.4.3.9
   H2O + O2 + Didemethylcitalopram => H2O2 + NH3 + Citalopram aldehyde  (cytosol)
   Genes: QQR12968_1
   KEGG R08348; MetaNetX MNXR97217

39. Citalopram:oxygen oxidoreductase(deaminating)(flavin-containing), EC 1.4.3.4, 1.4.3.9
   H2O + O2 + Citalopram => H2O2 + Citalopram aldehyde + (CH3)2NH  (cytosol)
   Genes: QQR12968_1
   KEGG R08346; MetaNetX MNXR111897

40. Demethylcitalopram:oxygen oxidoreductase(deaminating)(flavin-containing), EC 1.4.3.4, 1.4.3.9
   H2O + O2 + Demethylcitalopram => H2O2 + Methanamine + Citalopram aldehyde  (cytosol)
   Genes: QQR12968_1
   KEGG R08347; MetaNetX MNXR111898

41. 3-Butyn-1-al:NAD+ oxidoreductase, EC 1.2.1.3, 1.1.1.70
   H2O + NAD + 3-Butyn-1-al <=> 2 H+ + NADH + 3-Butynoate  (cytosol)
   Genes: QQR11082_1 or QQR12626_1